One subsystem of AGORA2 Lactobacillus fermentum CECT 5716, a genome-scale metabolic model of Lactobacillus fermentum CECT 5716, version 2.01: 5 reactions and 5 genes.
Reactions are grouped by the subsystem they have in other AGORA2 strains.

1. Chloramphenicol Microbiota nitroreduction
   Chloramphenicol + H+ + NADPH <-> H2O + NADP+ + Nitrosochloramphenicol  (cytoplasm)
   Genes: 712938.3.2376.peg or 712938.3.2377.peg or 712938.3.96.peg

2. Clonazepam Microbiota nitroreduction
   Clonazepam + 3 H+ + 3 NADPH <-> 7-Aminoclonazepam + 2 H2O + 3 NADP+  (cytoplasm)
   Genes: 712938.3.2376.peg or 712938.3.2377.peg or 712938.3.96.peg

3. Cytosine Deaminase (5-Fluorocytosine)
   5-Fluorocytosine + H2O + H+ -> 5-Fluorouracil + Ammonium  (cytoplasm)
   Genes: 712938.3.1082.peg

4. B-Galactosidase (Lactulose), Extracellular
   H2O + Lactulose -> D-Fructose + D-Galactose  (extracellular)
   Genes: 712938.3.898_10.peg

5. Nitrazepam Microbiota nitroreduction
   3 H+ + 3 NADPH + Nitrazepam, Benzalin, Neozepam <-> 7-Amino Nitrozepam + 2 H2O + 3 NADP+  (cytoplasm)
   Genes: 712938.3.2376.peg or 712938.3.2377.peg or 712938.3.96.peg

Subsystem: Drug metabolism